Transport, Inner Membrane in an organism or community that the file does not name (part 2 of 3)
Subsystem of SRR9220374.asm1 (Gibbons-Lab/2021_microbiome_course_data), a genome-scale metabolic model of an organism or community that the file does not name. It holds 411 reactions and 330 genes.
The model file names no subsystems; reactions are grouped by the subsystem or pathway that their identifiers have in BiGG, VMH, KEGG or MetaCyc, so a group may be only a fragment of its pathway.

reaction | equation | compartment | EC | gene rule | PMID
D-glucarate transport via proton symport, reversible (periplasm) | D-Glucarate [periplasm] + H+ [periplasm] => D-Glucarate [cytosol] + H+ [cytosol] | several | - | k141_16_155 or k141_33_64 or k141_47_129 or k141_48_108 | -
D-glucuronate transport via proton symport, reversible (periplasm) | D-Glucuronate [periplasm] + H+ [periplasm] => D-Glucuronate [cytosol] + H+ [cytosol] | several | - | k141_12_61 or k141_47_103 or (k141_66_39 and k141_66_40) | -
D-glucose transport via ABC system (periplasm) | ATP [cytosol] + D-Glucose [periplasm] + H2O [cytosol] => ADP [cytosol] + D-Glucose [cytosol] + H+ [cytosol] + Phosphate [cytosol] | several | 3.6.3.17 | (k141_17_79 and k141_17_80) or (k141_42_83 and k141_42_84 and k141_42_85) | -
D-glucose transport in via proton symport (periplasm) | D-Glucose [periplasm] + H+ [periplasm] => D-Glucose [cytosol] + H+ [cytosol] | several | - | k141_51_541 or k141_78_126 | -
L-glutamine transport via ABC system (periplasm) | ATP [cytosol] + L-Glutamine [periplasm] + H2O [cytosol] => ADP [cytosol] + L-Glutamine [cytosol] + H+ [cytosol] + Phosphate [cytosol] | several | 3.6.3.21 | (k141_48_51 and k141_94_122) or (k141_40_131 and k141_40_132 and k141_40_133) | -
L-glutamate transport via ABC system (periplasm) | ATP [cytosol] + L-Glutamate [periplasm] + H2O [cytosol] => ADP [cytosol] + L-Glutamate [cytosol] + H+ [cytosol] + Phosphate [cytosol] | several | 3.6.3.21 | (k141_47_264 and k141_47_265 and k141_47_266 and k141_47_267) or (k141_47_267 and k141_91_84 and k141_91_85 and k141_91_86) or (k141_91_84 and k141_91_85 and k141_91_86 and k141_91_88) | -
4-aminobutyrate/glutamate antiport (periplasm) | 4-Aminobutanoate [cytosol] + L-Glutamate [periplasm] <=> 4-Aminobutanoate [periplasm] + L-Glutamate [cytosol] | several | - | k141_88_2 | -
4-aminobutyrate transport in via proton symport (periplasm) | 4-Aminobutanoate [periplasm] + H+ [periplasm] => 4-Aminobutanoate [cytosol] + H+ [cytosol] | several | - | k141_16_31 | -
L-glutamate transport via proton symport, reversible (periplasm) | L-Glutamate [periplasm] + H+ [periplasm] => L-Glutamate [cytosol] + H+ [cytosol] | several | - | k141_55_57 or k141_68_16 | -
Na+/glutamate symport (periplasm) | L-Glutamate [periplasm] + Sodium [periplasm] => L-Glutamate [cytosol] + Sodium [cytosol] | several | - | k141_36_113 or k141_68_16 | -
Glyceraldehyde facilitated diffusion (periplasm) | D-Glyceraldehyde [periplasm] <=> D-Glyceraldehyde [cytosol] | several | - | k141_12_44 | -
Sn-Glycerol 2-phosphate transport via ABC system (periplasm) | ATP [cytosol] + Glycerol 2-phosphate [periplasm] + H2O [cytosol] => ADP [cytosol] + Glycerol 2-phosphate [cytosol] + H+ [cytosol] + Phosphate [cytosol] | several | - | k141_17_77 and k141_17_78 and k141_17_79 and k141_17_80 | -
Sn-Glycerol 3-phosphate transport via ABC system (periplasm) | ATP [cytosol] + Glycerol 3-phosphate [periplasm] + H2O [cytosol] => ADP [cytosol] + Glycerol 3-phosphate [cytosol] + H+ [cytosol] + Phosphate [cytosol] | several | 3.6.3.20 | k141_17_77 and k141_17_78 and k141_17_79 and k141_17_80 | -
Glycerol-3-phosphate : phosphate antiporter (periplasm) | Glycerol 3-phosphate [periplasm] + Phosphate [cytosol] => Glycerol 3-phosphate [cytosol] + Phosphate [periplasm] | several | - | k141_48_115 | -
D-glycerate transport via proton symport, reversible (periplasm) | (R)-Glycerate [periplasm] + H+ [periplasm] => (R)-Glycerate [cytosol] + H+ [cytosol] | several | - | k141_16_155 or k141_47_129 | -
Glycolate transport via proton symport, reversible (periplasm) | Glycolate [periplasm] + H+ [periplasm] => Glycolate [cytosol] + H+ [cytosol] | several | - | k141_36_65 or k141_94_35 | -
Glycolate transport via sodium symport (periplasm) | Glycolate [periplasm] + Sodium [periplasm] => Glycolate [cytosol] + Sodium [cytosol] | several | - | k141_55_67 | -
Glycerol transport via channel (periplasm) | Glycerol [cytosol] <=> Glycerol [periplasm] | several | - | k141_12_44 (can also be spontaneous) | -
Guanine transport in via proton symport (periplasm) | Guanine [periplasm] + H+ [periplasm] => Guanine [cytosol] + H+ [cytosol] | several | - | k141_33_42 or k141_36_114 or k141_78_71 | -
Guanine transport via diffusion (periplasm) | Guanine [periplasm] <=> Guanine [cytosol] | several | - | k141_36_114 or k141_55_72 or k141_78_68 | -
H2O transport via diffusion (periplasm) | H2O [periplasm] <=> H2O [cytosol] | several | - | k141_40_68 (can also be spontaneous) | -
H2s transport (periplasm) | Hydrogen sulfide [cytosol] => Hydrogen sulfide [periplasm] | several | - | none (spontaneous) | -
Hydrogen transport diffusion (periplasm) | Hydrogen [periplasm] <=> Hydrogen [cytosol] | several | - | (k141_48_73 and k141_51_85) (can also be spontaneous) | -
S 3 Hydroxyacetylthio acid transport diffusion C40   periplasm | 3 Hydroxy 4 acetylthiobutanoic acid [periplasm] <=> 3 Hydroxy 4 acetylthiobutanoic acid [cytosol] | several | - | - | -
3-hydroxycinnamic acid transport via proton symport, reversible (periplasm) | 3-hydroxycinnamic acid [periplasm] + H+ [periplasm] => 3-hydroxycinnamic acid [cytosol] + H+ [cytosol] | several | - | k141_80_139 | -
Hexanoate transport via proton symport, reversible (periplasm) | H+ [periplasm] + Hexanoate (n-C6:0) [periplasm] => H+ [cytosol] + Hexanoate (n-C6:0) [cytosol] | several | - | k141_42_10 | -
Mercury  Hg2  transport via diffusion  periplasm to cytoplasm | Mercury charged 2 [periplasm] => Mercury charged 2 [cytosol] | several | - | - | -
L-histidine transport via ABC system (periplasm) | ATP [cytosol] + H2O [cytosol] + L-Histidine [periplasm] => ADP [cytosol] + H+ [cytosol] + L-Histidine [cytosol] + Phosphate [cytosol] | several | 3.6.3.21 | (k141_17_74 and k141_17_75 and k141_17_76) or (k141_47_264 and k141_47_265 and k141_47_266 and k141_47_267) or (k141_48_48 and k141_48_49 and k141_48_50 and k141_48_51) | -
L-histidine reversible transport via proton symport (periplasm) | H+ [periplasm] + L-Histidine [periplasm] => H+ [cytosol] + L-Histidine [cytosol] | several | - | k141_17_55 or k141_84_145 | -
L-homoserineserine efflux via proton symport | H+ [periplasm] + L-Homoserine [cytosol] => H+ [cytosol] + L-Homoserine [periplasm] | several | - | k141_40_129 or k141_79_56 | -
3-(3-hydroxyphenyl)propionate transport via proton symport, reversible (periplasm) | 3-(3-hydroxy-phenyl)propionate [periplasm] + H+ [periplasm] => 3-(3-hydroxy-phenyl)propionate [cytosol] + H+ [cytosol] | several | - | k141_80_139 | -
Hypoxanthine transport in via proton symport (periplasm) | H+ [periplasm] + Hypoxanthine [periplasm] => H+ [cytosol] + Hypoxanthine [cytosol] | several | - | k141_33_42 | -
Hypoxanthine transport (periplasm) | Hypoxanthine [periplasm] <=> Hypoxanthine [cytosol] | several | - | k141_55_72 or k141_78_68 | -
Citrate transport via sodium symport  periplasm | Isocitrate [periplasm] + Sodium [periplasm] => Isocitrate [cytosol] + Sodium [cytosol] | several | - | k141_79_77 | -
Isocitrate transport in via proton symport | H+ [periplasm] + Isocitrate [periplasm] => H+ [cytosol] + Isocitrate [cytosol] | several | - | k141_12_6 | -
Isocitrate transport periplasm | Isocitrate [periplasm] => Isocitrate [cytosol] | several | - | k141_79_77 | -
L-idonate transport via proton symport, reversible (periplasm) | H+ [periplasm] + L-Idonate [periplasm] => H+ [cytosol] + L-Idonate [cytosol] | several | 3.6.3 | k141_74_14 | -
Indole transport via proton symport, irreversible (periplasm) | H+ [periplasm] + Indole [periplasm] => H+ [cytosol] + Indole [cytosol] | several | - | k141_80_41 or (k141_17_5 and k141_80_41) or (k141_47_261 and k141_47_262) or (k141_47_261 and k141_47_45) or (k141_47_261 and k141_47_262 and k141_47_45) | -
Indole transport via proton symport, reversible (periplasm) | H+ [periplasm] + Indole [periplasm] => H+ [cytosol] + Indole [cytosol] | several | - | k141_47_161 | -
Na+/myo-inositol symporter (periplasm) | Myo-Inositol [periplasm] + Sodium [periplasm] => Myo-Inositol [cytosol] + Sodium [cytosol] | several | - | k141_33_72 | -
Isethionate transport via ABC system (periplasm) | ATP [cytosol] + H2O [cytosol] + Isethionic acid [periplasm] => ADP [cytosol] + H+ [cytosol] + Isethionic acid [cytosol] + Phosphate [cytosol] | several | - | k141_51_56 or k141_80_133 or (k141_51_53 and k141_51_56) or (k141_51_54 and k141_80_133) or (k141_51_53 and k141_51_54 and k141_51_56) or (k141_80_132 and k141_80_133 and k141_80_134) | -
L-alanyl-D-glutamate transport in via proton symport (periplasm) | L-alanine-D-glutamate [periplasm] + H+ [periplasm] => L-alanine-D-glutamate [cytosol] + H+ [cytosol] | several | - | k141_17_30 or k141_45_13 or k141_70_96 or k141_91_41 | -
L-alanyl-L-glutamate transport in via proton symport (periplasm) | L-alanine-L-glutamate [periplasm] + H+ [periplasm] => L-alanine-L-glutamate [cytosol] + H+ [cytosol] | several | - | k141_17_30 or k141_45_13 or k141_70_96 or k141_91_41 | -
Lipoate transport via proton symport (periplasm) | H+ [periplasm] + Lipoate [periplasm] => H+ [cytosol] + Lipoate [cytosol] | several | - | - | -
L-Lyxose transport via proton symport (periplasm) | H+ [periplasm] + L-Lyxose [periplasm] => H+ [cytosol] + L-Lyxose [cytosol] | several | - | k141_12_63 | -
L-lactate reversible transport via proton symport (periplasm) | H+ [periplasm] + L-Lactate [periplasm] => H+ [cytosol] + L-Lactate [cytosol] | several | - | k141_36_65 or k141_94_35 | -
D-Malate transport via proton symport (2 H) (periplasm) | 2 H+ [periplasm] + D-Malate [periplasm] => 2 H+ [cytosol] + D-Malate [cytosol] | several | - | k141_13_12 | -
Maltohexaose transport via ABC system (periplasm) | ATP [cytosol] + H2O [cytosol] + Maltohexaose [periplasm] => ADP [cytosol] + H+ [cytosol] + Maltohexaose [cytosol] + Phosphate [cytosol] | several | - | k141_55_114 and k141_55_115 and k141_55_116 and k141_55_117 | -
Maltopentaose transport via ABC system (periplasm) | ATP [cytosol] + H2O [cytosol] + Maltopentaose [periplasm] => ADP [cytosol] + H+ [cytosol] + Maltopentaose [cytosol] + Phosphate [cytosol] | several | - | k141_55_114 and k141_55_115 and k141_55_116 and k141_55_117 | -
Maltotriose transport via ABC system (periplasm) | ATP [cytosol] + H2O [cytosol] + Maltotriose [periplasm] => ADP [cytosol] + H+ [cytosol] + Maltotriose [cytosol] + Phosphate [cytosol] | several | 3.6.3 | k141_55_114 and k141_55_115 and k141_55_116 and k141_55_117 | -
Maltotetraose transport via ABC system (periplasm) | ATP [cytosol] + H2O [cytosol] + Maltotetraose [periplasm] => ADP [cytosol] + H+ [cytosol] + Maltotetraose [cytosol] + Phosphate [cytosol] | several | 3.6.3 | k141_55_114 and k141_55_115 and k141_55_116 and k141_55_117 | -
Maltose transport via ABC system (periplasm) | ATP [cytosol] + H2O [cytosol] + Maltose [periplasm] => ADP [cytosol] + H+ [cytosol] + Maltose [cytosol] + Phosphate [cytosol] | several | 3.6.3.19 | k141_55_114 and k141_55_115 and k141_55_116 and k141_55_117 | -
Malate transport via proton symport (2 H) (periplasm) | 2 H+ [periplasm] + L-Malate [periplasm] => 2 H+ [cytosol] + L-Malate [cytosol] | several | - | k141_13_12 | -
Malate transport via proton symport (3 H) (periplasm) | 3 H+ [periplasm] + L-Malate [periplasm] => 3 H+ [cytosol] + L-Malate [cytosol] | several | - | k141_29_19 or k141_55_5 | -
Mannose-6-phosphate transport via phosphate antiport (periplasm) | D-Mannose 6-phosphate [periplasm] + 2 Phosphate [cytosol] => D-Mannose 6-phosphate [cytosol] + 2 Phosphate [periplasm] | several | - | k141_33_85 | -
Methanol reversible transport via diffusion (periplasm) | Methanol [periplasm] <=> Methanol [cytosol] | several | - | none (spontaneous) | -
D-methionine transport via ABC system (periplasm) | ATP [cytosol] + H2O [cytosol] + D-Methionine [periplasm] => ADP [cytosol] + H+ [cytosol] + D-Methionine [cytosol] + Phosphate [cytosol] | several | - | (k141_84_239 and k141_84_240) or (k141_84_238 and k141_84_239 and k141_84_240) | -
1-O-methyl-Beta-D-glucuronate transport via proton symport (periplasm) | H+ [periplasm] + 1-O-methyl-Beta-D-glucuronate [periplasm] => H+ [cytosol] + 1-O-methyl-Beta-D-glucuronate [cytosol] | several | - | k141_70_78 | -
L-methionine S-oxide transport via ABC system (periplasm) | ATP [cytosol] + H2O [cytosol] + L-Methionine Sulfoxide [periplasm] => ADP [cytosol] + H+ [cytosol] + L-Methionine Sulfoxide [cytosol] + Phosphate [cytosol] | several | - | - | -
L-methionine R-oxide transport via ABC system (periplasm) | ATP [cytosol] + H2O [cytosol] + L-methionine-R-sulfoxide [periplasm] => ADP [cytosol] + H+ [cytosol] + L-methionine-R-sulfoxide [cytosol] + Phosphate [cytosol] | several | - | - | -
Magnesium transport in via proton symport (periplasm) | H+ [periplasm] + Magnesium [periplasm] => H+ [cytosol] + Magnesium [cytosol] | several | - | k141_79_48 | -
S-methylmethionine permease (periplasm) | H+ [periplasm] + S-Methyl-L-methionine [periplasm] => H+ [cytosol] + S-Methyl-L-methionine [cytosol] | several | - | k141_42_77 | -
Methanesulfonate transport via ABC system (periplasm) | ATP [cytosol] + H2O [cytosol] + Methanesulfonate [periplasm] => ADP [cytosol] + H+ [cytosol] + Methanesulfonate [cytosol] + Phosphate [cytosol] | several | - | k141_51_56 or k141_80_133 or (k141_51_53 and k141_51_56) or (k141_51_54 and k141_80_133) or (k141_51_53 and k141_51_54 and k141_51_56) or (k141_80_132 and k141_80_133 and k141_80_134) | -
Passive diffusion | M-Xylene [periplasm] <=> M-Xylene [cytosol] | several | - | - | -
Nicotinic acid transport via proton symport  periplasm | H+ [periplasm] + Nicotinate [periplasm] => H+ [cytosol] + Nicotinate [cytosol] | several | - | k141_48_108 | -
Ammonia transport out via proton antiport | H+ [periplasm] + Ammonium [cytosol] => H+ [cytosol] + Ammonium [periplasm] | several | - | k141_51_322 | -
NMN permease (periplasm) | NMN [periplasm] => NMN [cytosol] | several | - | k141_40_191 | -
Nitrate transport via ABC system (periplasm) | ATP [cytosol] + H2O [cytosol] + Nitrate [periplasm] => ADP [cytosol] + H+ [cytosol] + Nitrate [cytosol] + Phosphate [cytosol] | several | 3.6.3.26 | k141_80_133 or (k141_51_54 and k141_80_133) or (k141_80_132 and k141_80_133) | -
Nitrate transport in via proton symport (periplasm) | H+ [periplasm] + Nitrate [periplasm] => H+ [cytosol] + Nitrate [cytosol] | several | - | k141_88_17 | -
Oxaloacetate transport via proton symport 2 H  periplasm | 2 H+ [periplasm] + Oxaloacetate [periplasm] => 2 H+ [cytosol] + Oxaloacetate [cytosol] | several | - | k141_13_12 | -
Orotate transport via proton symport (2 H) (periplasm) | 2 H+ [periplasm] + Orotate [periplasm] => 2 H+ [cytosol] + Orotate [cytosol] | several | - | k141_13_12 | -
Phosphatidate transport via ABC system (n-C12:0, periplasm) | ATP [cytosol] + H2O [cytosol] + 1,2-didodecanoyl-sn-glycerol 3-phosphate [cytosol] => ADP [cytosol] + H+ [cytosol] + 1,2-didodecanoyl-sn-glycerol 3-phosphate [periplasm] + Phosphate [cytosol] | several | - | k141_40_25 | -
Phosphatidate transport via ABC system (n-C14:0, periplasm) | ATP [cytosol] + H2O [cytosol] + 1,2-ditetradecanoyl-sn-glycerol 3-phosphate [cytosol] => ADP [cytosol] + H+ [cytosol] + 1,2-ditetradecanoyl-sn-glycerol 3-phosphate [periplasm] + Phosphate [cytosol] | several | - | k141_40_25 | -
Phosphatidate transport via ABC system (n-C14:1, periplasm) | ATP [cytosol] + H2O [cytosol] + 1,2-ditetradec-7-enoyl-sn-glycerol 3-phosphate [cytosol] => ADP [cytosol] + H+ [cytosol] + 1,2-ditetradec-7-enoyl-sn-glycerol 3-phosphate [periplasm] + Phosphate [cytosol] | several | - | k141_40_25 | -
Phosphatidate transport via ABC system (n-C16:0, periplasm) | ATP [cytosol] + H2O [cytosol] + 1,2-dihexadecanoyl-sn-glycerol 3-phosphate [cytosol] => ADP [cytosol] + H+ [cytosol] + 1,2-dihexadecanoyl-sn-glycerol 3-phosphate [periplasm] + Phosphate [cytosol] | several | - | k141_40_25 | -
Phosphatidate transport via ABC system (n-C16:1, periplasm) | ATP [cytosol] + H2O [cytosol] + 1,2-dihexadec-9-enoyl-sn-glycerol 3-phosphate [cytosol] => ADP [cytosol] + H+ [cytosol] + 1,2-dihexadec-9-enoyl-sn-glycerol 3-phosphate [periplasm] + Phosphate [cytosol] | several | - | k141_40_25 | -
Phosphatidate transport via ABC system (n-C18:0, periplasm) | ATP [cytosol] + H2O [cytosol] + 1,2-dioctadecanoyl-sn-glycerol 3-phosphate [cytosol] => ADP [cytosol] + H+ [cytosol] + 1,2-dioctadecanoyl-sn-glycerol 3-phosphate [periplasm] + Phosphate [cytosol] | several | - | k141_40_25 | -
Phosphatidate transport via ABC system (n-C18:1, periplasm) | ATP [cytosol] + H2O [cytosol] + 1,2-dioctadec-11-enoyl-sn-glycerol 3-phosphate [cytosol] => ADP [cytosol] + H+ [cytosol] + 1,2-dioctadec-11-enoyl-sn-glycerol 3-phosphate [periplasm] + Phosphate [cytosol] | several | - | k141_40_25 | -
Phenylacetic acid transport via sodium symport MSF | Sodium [periplasm] + Phenylacetic acid [periplasm] <=> Sodium [cytosol] + Phenylacetic acid [cytosol] | several | - | k141_55_67 | -
Phosphatidylethanolamine transport via ABC system (n-C12:0, periplasm) | ATP [cytosol] + H2O [cytosol] + Phosphatidylethanolamine (didodecanoyl, n-C12:0) [cytosol] => ADP [cytosol] + H+ [cytosol] + Phosphatidylethanolamine (didodecanoyl, n-C12:0) [periplasm] + Phosphate [cytosol] | several | - | k141_40_25 | -
Phosphatidylethanolamine transport via ABC system (n-C14:0, periplasm) | ATP [cytosol] + H2O [cytosol] + Phosphatidylethanolamine (ditetradecanoyl, n-C14:0) [cytosol] => ADP [cytosol] + H+ [cytosol] + Phosphatidylethanolamine (ditetradecanoyl, n-C14:0) [periplasm] + Phosphate [cytosol] | several | - | k141_40_25 | -
Phosphatidylethanolamine transport via ABC system (n-C14:1, periplasm) | ATP [cytosol] + H2O [cytosol] + Phosphatidylethanolamine (ditetradec-7-enoyl, n-C14:1) [cytosol] => ADP [cytosol] + H+ [cytosol] + Phosphatidylethanolamine (ditetradec-7-enoyl, n-C14:1) [periplasm] + Phosphate [cytosol] | several | - | k141_40_25 | -
Phosphatidylethanolamine transport via ABC system (n-C16:0, periplasm) | ATP [cytosol] + H2O [cytosol] + Phosphatidylethanolamine (dihexadecanoyl, n-C16:0) [cytosol] => ADP [cytosol] + H+ [cytosol] + Phosphatidylethanolamine (dihexadecanoyl, n-C16:0) [periplasm] + Phosphate [cytosol] | several | - | k141_40_25 | -
Phosphatidylethanolamine transport via ABC system (n-C16:1, periplasm) | ATP [cytosol] + H2O [cytosol] + Phosphatidylethanolamine (dihexadec-9enoyl, n-C16:1) [cytosol] => ADP [cytosol] + H+ [cytosol] + Phosphatidylethanolamine (dihexadec-9enoyl, n-C16:1) [periplasm] + Phosphate [cytosol] | several | - | k141_40_25 | -
Phosphatidylethanolamine transport via ABC system (n-C18:0, periplasm) | ATP [cytosol] + H2O [cytosol] + Phosphatidylethanolamine (dioctadecanoyl, n-C18:0) [cytosol] => ADP [cytosol] + H+ [cytosol] + Phosphatidylethanolamine (dioctadecanoyl, n-C18:0) [periplasm] + Phosphate [cytosol] | several | - | k141_40_25 | -
Phosphatidylethanolamine transport via ABC system (n-C18:1, periplasm) | ATP [cytosol] + H2O [cytosol] + Phosphatidylethanolamine (dioctadec-11-enoyl, n-C18:1) [cytosol] => ADP [cytosol] + H+ [cytosol] + Phosphatidylethanolamine (dioctadec-11-enoyl, n-C18:1) [periplasm] + Phosphate [cytosol] | several | - | k141_40_25 | -
Phosphoenolpyruvate phosphate antiporter periplasm | Phosphoenolpyruvate [periplasm] + Phosphate [cytosol] => Phosphoenolpyruvate [cytosol] + Phosphate [periplasm] | several | - | k141_48_115 | -
N-Acetyl-D-glucosamine transport via PEP:Pyr PTS  (periplasm) | N-Acetyl-D-glucosamine [periplasm] + Phosphoenolpyruvate [cytosol] => N-Acetyl-D-glucosamine 6-phosphate [cytosol] + Pyruvate [cytosol] | several | - | (k141_54_46 and k141_91_70) or (k141_51_196 and k141_54_46 and k141_54_48) or (k141_54_46 and k141_54_47 and k141_91_70) or (k141_51_196 and k141_54_46 and k141_54_47 and k141_54_48) | -
N-acetyl-D-mannosamine transport via PTS  (periplasm) | N-Acetyl-D-mannosamine [periplasm] + Phosphoenolpyruvate [cytosol] => N-Acetyl-D-mannosamine 6-phosphate [cytosol] + Pyruvate [cytosol] | several | - | (k141_54_46 and k141_70_313 and k141_70_314 and k141_70_315) or (k141_54_46 and k141_54_47 and k141_70_313 and k141_70_314 and k141_70_315) | -
N-acetylmuramate transport via PEP:Pyr PTS (periplasm) | N-Acetylmuramate [periplasm] + Phosphoenolpyruvate [cytosol] => N-acetylmuramate 6-phosphate [cytosol] + Pyruvate [cytosol] | several | - | (k141_54_46 and k141_54_47 and k141_54_48) or (k141_54_46 and k141_54_47 and k141_54_48 and k141_54_58) | -
Arbutin transport via PEP:Pyr PTS (periplasm) | Arbutin [periplasm] + Phosphoenolpyruvate [cytosol] => Arbutin 6-phosphate [cytosol] + Pyruvate [cytosol] | several | - | (k141_33_34 and k141_54_46 and k141_54_47) or (k141_33_35 and k141_54_46 and k141_54_47) | -
L-ascorbate transport via PEP:Pyr PTS (periplasm) | L-Ascorbate [periplasm] + Phosphoenolpyruvate [cytosol] => L-ascorbate-6-phosphate [cytosol] + Pyruvate [cytosol] | several | - | (k141_54_46 and k141_54_47 and k141_66_29 and k141_66_30) or (k141_54_46 and k141_54_47 and k141_66_28 and k141_66_29 and k141_66_30) | -
Cellobiose transport via PEPPyr PTS | Cellobiose [extracellular space] + Phosphoenolpyruvate [cytosol] => 6-Phospho-beta-D-glucosyl-(1,4)-D-glucose [cytosol] + Pyruvate [cytosol] | several | - | k141_54_47 or (k141_54_47 and k141_70_239) or (k141_33_34 and k141_54_46 and k141_54_47) or (k141_54_47 and k141_70_238 and k141_70_240) or (k141_54_47 and k141_70_239 and k141_70_240) or (k141_54_47 and k141_70_238 and k141_70_239 and k141_70_240) or (k141_54_46 and k141_54_47 and k141_70_238 and k141_70_239 and k141_70_240) | -
Chitobiose transport via PEP:Pyr PTS (periplasm) | N,N'-diacetylchitobiose [periplasm] + Phosphoenolpyruvate [cytosol] => Diacetylchitobiose-6-phosphate [cytosol] + Pyruvate [cytosol] | several | - | k141_54_47 or (k141_54_46 and k141_54_47 and k141_70_238 and k141_70_239 and k141_70_240) | -
Fructose transport via PEP:Pyr PTS (f6p generating) (periplasm) | D-Fructose [periplasm] + Phosphoenolpyruvate [cytosol] => D-Fructose 6-phosphate [cytosol] + Pyruvate [cytosol] | several | - | (k141_54_46 and k141_70_313 and k141_70_314 and k141_70_315) or (k141_54_46 and k141_54_47 and k141_70_313 and k141_70_314 and k141_70_315) | -
D-fructose transport via PEP:Pyr PTS (periplasm) | D-Fructose [periplasm] + Phosphoenolpyruvate [cytosol] => D-Fructose 1-phosphate [cytosol] + Pyruvate [cytosol] | several | - | (k141_42_67 and k141_54_47) or (k141_42_65 and k141_42_67 and k141_54_46) or (k141_42_65 and k141_42_67 and k141_54_46 and k141_54_47) | -
Galactitol transport via PEP:Pyr PTS (periplasm) | Galactitol [periplasm] + Phosphoenolpyruvate [cytosol] => Galactitol 1-phosphate [cytosol] + Pyruvate [cytosol] | several | - | (k141_42_139 and k141_42_140 and k141_54_46 and k141_54_47) or (k141_42_139 and k141_42_140 and k141_42_141 and k141_54_46 and k141_54_47) | -
D-glucosamine transport via PEP:Pyr PTS (periplasm) | D-Glucosamine [periplasm] + Phosphoenolpyruvate [cytosol] => D-Glucosamine 6-phosphate [cytosol] + Pyruvate [cytosol] | several | - | (k141_54_46 and k141_70_313 and k141_70_314 and k141_70_315) or (k141_54_46 and k141_54_47 and k141_70_313 and k141_70_314 and k141_70_315) | -
D-glucose transport via PEP:Pyr PTS (periplasm) | D-Glucose [periplasm] + Phosphoenolpyruvate [cytosol] => D-Glucose 6-phosphate [cytosol] + Pyruvate [cytosol] | several | - | (k141_54_46 and k141_54_48) or (k141_51_196 and k141_54_46 and k141_54_48) or (k141_54_46 and k141_54_47 and k141_54_48) or (k141_51_196 and k141_54_46 and k141_54_47 and k141_54_48) or (k141_54_46 and k141_54_47 and k141_54_48 and k141_70_83) or (k141_54_46 and k141_70_313 and k141_70_314 and k141_70_315) or (k141_54_46 and k141_54_47 and k141_70_313 and k141_70_314 and k141_70_315) | -
Maltose transport via PEP:Pyr PTS (periplasm) | Maltose [periplasm] + Phosphoenolpyruvate [cytosol] => Maltose 6'-phosphate [cytosol] + Pyruvate [cytosol] | several | - | (k141_54_46 and k141_54_48) or (k141_54_46 and k141_54_47 and k141_54_48) or (k141_54_46 and k141_54_47 and k141_54_48 and k141_70_83) | -
2-O-alpha-mannosyl-D-glycerate transport via PEP:Pyr PTS (periplasm) | 2(alpha-D-Mannosyl)-D-glycerate [periplasm] + Phosphoenolpyruvate [cytosol] => 2(alpha-D-Mannosyl-6-phosphate)-D-glycerate [cytosol] + Pyruvate [cytosol] | several | - | k141_54_46 and k141_54_47 and k141_91_14 | -
D-mannose transport via PEP:Pyr PTS (periplasm) | D-Mannose [periplasm] + Phosphoenolpyruvate [cytosol] => D-Mannose 6-phosphate [cytosol] + Pyruvate [cytosol] | several | - | (k141_54_46 and k141_70_313 and k141_70_314 and k141_70_315) or (k141_54_46 and k141_54_47 and k141_70_313 and k141_70_314 and k141_70_315) | -
Mannitol transport via PEP:Pyr PTS (periplasm) | D-Mannitol [periplasm] + Phosphoenolpyruvate [cytosol] => D-Mannitol 1-phosphate [cytosol] + Pyruvate [cytosol] | several | - | (k141_36_58 and k141_54_46) or (k141_36_58 and k141_54_46 and k141_54_47) or (k141_54_46 and k141_54_47 and k141_78_116 and k141_78_117) or (k141_16_67 and k141_16_68 and k141_16_69 and k141_54_46 and k141_54_47) | -
D-sorbitol transport via PEP:Pyr PTS (periplasm) | Phosphoenolpyruvate [cytosol] + D-Sorbitol [periplasm] => Pyruvate [cytosol] + D-Sorbitol 6-phosphate [cytosol] | several | - | k141_16_67 and k141_16_68 and k141_16_69 and k141_54_46 and k141_54_47 | -
Sucrose transport via PEP:Pyr  (periplasm) | Phosphoenolpyruvate [cytosol] + Sucrose [periplasm] => Pyruvate [cytosol] + Sucrose 6-phosphate [cytosol] | several | - | k141_16_140 or (k141_54_46 and k141_54_47 and k141_54_48) or (k141_54_46 and k141_54_47 and k141_54_48 and k141_54_58) | -
D Tagatose transport via PEPPyr PTS periplasm | Phosphoenolpyruvate [cytosol] + D-Tagatose [periplasm] => Pyruvate [cytosol] + D-Tagatose-1-phosphate [cytosol] | several | - | k141_42_65 and k141_42_67 and k141_54_47 | -
Trehalose transport via PEP:Pyr PTS (periplasm) | Phosphoenolpyruvate [cytosol] + Trehalose [periplasm] => Pyruvate [cytosol] + Alpha,alpha'-Trehalose 6-phosphate [cytosol] | several | 2.7.1.69 | (k141_54_46 and k141_54_47 and k141_54_48) or (k141_54_46 and k141_54_48 and k141_66_77) or (k141_54_46 and k141_54_47 and k141_54_48 and k141_66_77) | -
Phosphatidylglycerol transport via ABC system (n-C12:0, periplasm) | ATP [cytosol] + H2O [cytosol] + Phosphatidylglycerol (didodecanoyl, n-C12:0) [cytosol] => ADP [cytosol] + H+ [cytosol] + Phosphatidylglycerol (didodecanoyl, n-C12:0) [periplasm] + Phosphate [cytosol] | several | - | k141_40_25 | -
Phosphatidylglycerol transport via ABC system (n-C14:0, periplasm) | ATP [cytosol] + H2O [cytosol] + Phosphatidylglycerol (ditetradecanoyl, n-C14:0) [cytosol] => ADP [cytosol] + H+ [cytosol] + Phosphatidylglycerol (ditetradecanoyl, n-C14:0) [periplasm] + Phosphate [cytosol] | several | - | k141_40_25 | -
Phosphatidylglycerol transport via ABC system (n-C14:1, periplasm) | ATP [cytosol] + H2O [cytosol] + Phosphatidylglycerol (ditetradec-7-enoyl, n-C14:1) [cytosol] => ADP [cytosol] + H+ [cytosol] + Phosphatidylglycerol (ditetradec-7-enoyl, n-C14:1) [periplasm] + Phosphate [cytosol] | several | - | k141_40_25 | -
Phosphatidylglycerol transport via ABC system (n-C16:0, periplasm) | ATP [cytosol] + H2O [cytosol] + Phosphatidylglycerol (dihexadecanoyl, n-C16:0) [cytosol] => ADP [cytosol] + H+ [cytosol] + Phosphatidylglycerol (dihexadecanoyl, n-C16:0) [periplasm] + Phosphate [cytosol] | several | - | k141_40_25 | -
Phosphatidylglycerol transport via ABC system (n-C16:1, periplasm) | ATP [cytosol] + H2O [cytosol] + Phosphatidylglycerol (dihexadec-9-enoyl, n-C16:1) [cytosol] => ADP [cytosol] + H+ [cytosol] + Phosphatidylglycerol (dihexadec-9-enoyl, n-C16:1) [periplasm] + Phosphate [cytosol] | several | - | k141_40_25 | -
Phosphatidylglycerol transport via ABC system (n-C18:0, periplasm) | ATP [cytosol] + H2O [cytosol] + Phosphatidylglycerol (dioctadecanoyl, n-C18:0) [cytosol] => ADP [cytosol] + H+ [cytosol] + Phosphatidylglycerol (dioctadecanoyl, n-C18:0) [periplasm] + Phosphate [cytosol] | several | - | k141_40_25 | -
Phosphatidylglycerol transport via ABC system (n-C18:1, periplasm) | ATP [cytosol] + H2O [cytosol] + Phosphatidylglycerol (dioctadec-11-enoyl, n-C18:1) [cytosol] => ADP [cytosol] + H+ [cytosol] + Phosphatidylglycerol (dioctadec-11-enoyl, n-C18:1) [periplasm] + Phosphate [cytosol] | several | - | k141_40_25 | -
Phosphatidylglycerophosphate transport via ABC system (n-C12:0, periplasm) | ATP [cytosol] + H2O [cytosol] + Phosphatidylglycerophosphate (didodecanoyl, n-C12:0) [cytosol] => ADP [cytosol] + H+ [cytosol] + Phosphatidylglycerophosphate (didodecanoyl, n-C12:0) [periplasm] + Phosphate [cytosol] | several | - | k141_40_25 | -
Phosphatidylglycerophosphate transport via ABC system (n-C14:0, periplasm) | ATP [cytosol] + H2O [cytosol] + Phosphatidylglycerophosphate (ditetradecanoyl, n-C14:0) [cytosol] => ADP [cytosol] + H+ [cytosol] + Phosphatidylglycerophosphate (ditetradecanoyl, n-C14:0) [periplasm] + Phosphate [cytosol] | several | - | k141_40_25 | -
Phosphatidylglycerophosphate transport via ABC system (n-C14:1, periplasm) | ATP [cytosol] + H2O [cytosol] + Phosphatidylglycerophosphate (ditetradec-7-enoyl, n-C14:1) [cytosol] => ADP [cytosol] + H+ [cytosol] + Phosphatidylglycerophosphate (ditetradec-7-enoyl, n-C14:1) [periplasm] + Phosphate [cytosol] | several | - | k141_40_25 | -
Phosphatidylglycerophosphate transport via ABC system (n-C16:0, periplasm) | ATP [cytosol] + H2O [cytosol] + Phosphatidylglycerophosphate (dihexadecanoyl, n-C16:0) [cytosol] => ADP [cytosol] + H+ [cytosol] + Phosphatidylglycerophosphate (dihexadecanoyl, n-C16:0) [periplasm] + Phosphate [cytosol] | several | - | k141_40_25 | -
Phosphatidylglycerophosphate transport via ABC system (n-C16:1, periplasm) | ATP [cytosol] + H2O [cytosol] + Phosphatidylglycerophosphate (dihexadec-9-enoyl, n-C16:1) [cytosol] => ADP [cytosol] + H+ [cytosol] + Phosphatidylglycerophosphate (dihexadec-9-enoyl, n-C16:1) [periplasm] + Phosphate [cytosol] | several | - | k141_40_25 | -
Phosphatidylglycerophosphate transport via ABC system (n-C18:0, periplasm) | ATP [cytosol] + H2O [cytosol] + Phosphatidylglycerophosphate (dioctadecanoyl, n-C18:0) [cytosol] => ADP [cytosol] + H+ [cytosol] + Phosphatidylglycerophosphate (dioctadecanoyl, n-C18:0) [periplasm] + Phosphate [cytosol] | several | - | k141_40_25 | -
Phosphatidylglycerophosphate transport via ABC system (n-C18:1, periplasm) | ATP [cytosol] + H2O [cytosol] + Phosphatidylglycerophosphate (dioctadec-11-enoyl, n-C18:1) [cytosol] => ADP [cytosol] + H+ [cytosol] + Phosphatidylglycerophosphate (dioctadec-11-enoyl, n-C18:1) [periplasm] + Phosphate [cytosol] | several | - | k141_40_25 | -
Phosphate transport in via three Na+ symporter (periplasm) | 3 Sodium [periplasm] + Phosphate [periplasm] => 3 Sodium [cytosol] + Phosphate [cytosol] | several | - | k141_55_136 | -